One subsystem of bin1 (pavan-kumar-s/community_modelling), a genome-scale metabolic model of an organism or community that the file does not name: 3 reactions and 2 genes.

1. L-Leucine:2-oxoglutarate aminotransferase, EC 2.6.1.42
   2-Oxoglutarate + L-Leucine ⇌ L-Glutamate + 4MOP  (cytosol)
   Genes: NODE_2_486293_485130 or NODE_32_5640_6524
   KEGG R01090; MetaNetX MNXR96229

2. L-Valine:2-oxoglutarate aminotransferase, EC 2.6.1.42
   2-Oxoglutarate + L-Valine ⇌ L-Glutamate + 3-Methyl-2-oxobutanoate  (cytosol)
   Genes: NODE_2_486293_485130 or NODE_32_5640_6524
   KEGG R01214; MetaNetX MNXR96230

3. L-Isoleucine:2-oxoglutarate aminotransferase, EC 2.6.1.42
   2-Oxoglutarate + L-Isoleucine ⇌ L-Glutamate + 3MOP  (cytosol)
   Genes: NODE_2_486293_485130 or NODE_32_5640_6524
   KEGG R02199; MetaNetX MNXR96228

Subsystem: L-leucine degradation V (oxidative Stickland reaction)